One subsystem of output_pathwaytools_UTI89 (PaulineGHG/aucomana), a genome-scale metabolic model of an organism or community that the file does not name: 12 reactions and 26 genes.

1. transketolase II
   D-sedoheptulose 7-phosphate + D-glyceraldehyde 3-phosphate ⇌ D-ribose 5-phosphate + D-xylulose 5-phosphate  (cytosol)
   Genes: (UTI89_C4400) or (UTI89_C3323) or (UTI89_C2789)

2. ribose-5-phosphate isomerase, constitutive
   D-ribose 5-phosphate ⇌ D-ribulose 5-phosphate  (cytosol)
   Genes: (UTI89_C4685) or (UTI89_C3300)

3. D-ribulose-5-phosphate 3-epimerase
   D-ribulose 5-phosphate ⇌ D-xylulose 5-phosphate  (cytosol)
   Genes: UTI89_C3884

4. enolase
   2-phospho-D-glycerate ⇌ H2O + phosphoenolpyruvate  (cytosol)
   Genes: UTI89_C3148

5. pyruvate kinase II
   H+ + phosphoenolpyruvate + ADP → pyruvate + ATP  (cytosol)
   Genes: (UTI89_C2058) or (UTI89_C1868)

6. phosphoglycerate mutase 1
   2-phospho-D-glycerate ⇌ 3-phospho-D-glycerate  (cytosol)
   Genes: (UTI89_C0752) or (UTI89_C4157)

7. phosphoglycerate kinase
   3-phospho-D-glycerate + ATP ⇌ 3-phospho-D-glyceroyl phosphate + ADP  (cytosol)
   Genes: UTI89_C3309

8. glyceraldehyde-3-phosphate dehydrogenase A
   D-glyceraldehyde 3-phosphate + phosphate + NAD+ ⇌ H+ + 3-phospho-D-glyceroyl phosphate + NADH  (cytosol)
   Genes: (UTI89_C1975) or (UTI89_C1638)

9. acetate kinase
   ATP + acetate ⇌ ADP + acetyl phosphate  (cytosol)
   Genes: (UTI89_C3550) or (UTI89_C2579)

10. glucokinase
   D-glucopyranose + ATP → D-glucopyranose 6-phosphate + ADP + H+  (cytosol)
   Genes: (UTI89_C1247) or (UTI89_C3652) or (UTI89_C1393) or (UTI89_C1781) or (UTI89_C2720) or (UTI89_C1392) or (UTI89_C0670)

11. glucose-6-phosphate isomerase
   D-glucopyranose 6-phosphate ⇌ β-D-fructofuranose 6-phosphate  (cytosol)
   Genes: UTI89_C4593

12. transaldolase B
   D-sedoheptulose 7-phosphate + D-glyceraldehyde 3-phosphate ⇌ β-D-fructofuranose 6-phosphate + D-erythrose 4-phosphate  (cytosol)
   Genes: (UTI89_C0009) or (UTI89_C2788)

Subsystem: Bifidobacterium shunt